One subsystem of 1262790.0 (lanl/friendlyNets), a genome-scale metabolic model of Clostridium sp. CAG:277: 3 reactions and 4 genes.
The model file names no subsystems; reactions are grouped by the subsystem or pathway that their identifiers have in BiGG, VMH, KEGG or MetaCyc, so a group may be only a fragment of its pathway.

- Glycerol + ATP → ADP + H+ + Glycerol-3-phosphate in the cytosol. ATP:glycerol 3-phosphotransferase (EC 2.7.1.30), encoded by CDE70280.1.
- NAD + Glycerol ⇌ NADH + H+ + D-Glyceraldehyde in the cytosol. Glycerol:NAD+ oxidoreductase (EC 1.1.1.-, 1.1.1.1, 1.1.1.21), encoded by CDE69591.1 or CDE67957.1.
- H2O + NAD + D-Glyceraldehyde → NADH + 2 H+ + Glycerate in the cytosol. D-Glyceraldehyde:NAD+ oxidoreductase (EC 1.2.1.3), encoded by CDE68001.1.

Genes: CDE70280.1, CDE69591.1, CDE67957.1, CDE68001.1

Subsystem: Glycerolipid metabolism